SRR9205720.asm1 (Gibbons-Lab/2021_microbiome_course_data): Central Metabolism
Organism: an organism or community that the file does not name
8 reactions and 10 genes.
The model file names no subsystems; reactions are grouped by the subsystem or pathway that their identifiers have in BiGG, VMH, KEGG or MetaCyc, so a group may be only a fragment of its pathway.

- 3-Hydroxypropanal + H+ + Nicotinamide adenine dinucleotide - reduced <=> 1,3-Propanediol + Nicotinamide adenine dinucleotide in the cytosol. 1,3-propanediol dehydrogenase (EC 1.1.1.202), encoded by k141_62_420. Rhea 23188, 23189; KEGG R03119; MetaNetX MNXR94691.
- Flavin adenine dinucleotide oxidized + Glycerol 3-phosphate <=> Dihydroxyacetone phosphate + Flavin adenine dinucleotide reduced in the cytosol. Glycerol-3-phosphate dehydrogenase (FAD) (EC 1.1.5.3, 1.1.99.5), encoded by k141_62_317. Rhea 31283, 31284; KEGG R00848; MetaNetX MNXR99875.
- Butanoyl-CoA <=> Isobutyryl-CoA in the cytosol. Isobutyryl-CoA mutase (EC 5.4.99.13), encoded by k141_34_166. Rhea 13141, 13142; KEGG R01181; MetaNetX MNXR100777.
- Myo-Inositol + Nicotinamide adenine dinucleotide => 2-Inosose + H+ + Nicotinamide adenine dinucleotide - reduced in the cytosol. Inositol 2-dehydrogenase (EC 1.1.1.18), encoded by k141_4_210. Rhea 16949, 16950; KEGG R01183; MetaNetX MNXR100842.
- Acetoacetate + Succinyl-CoA <=> Acetoacetyl-CoA + Succinate in the cytosol. 3-oxoacid CoA-transferase (Succinyl-CoA: acetoacetate) (EC 2.8.3.5), encoded by k141_78_94. Rhea 25480, 25481; KEGG R00410; MetaNetX MNXR102148.
- 2 H+ [periplasm] + Menaquinone 8 [cytosol] + Succinate [cytosol] => Fumarate [cytosol] + 2 H+ [cytosol] + Menaquinol 8 [cytosol]. Fumarate reductase / succinate dehydrogenase (irreversible) (periplasmic, membrane potential dissipating), encoded by k141_60_24 or (k141_4_122 and k141_4_123 and k141_4_124). MetaNetX MNXR99638.
- ATP + Phosphate + Pyruvate => AMP + H+ + Phosphoenolpyruvate + Diphosphate in the cytosol. Pyruvate,phosphate dikinase. (EC 2.7.9.1), encoded by k141_69_255. Rhea 10756, 10757; KEGG R00206; MetaNetX MNXR103107.
- Vinylacetyl-CoA <=> Crotonoyl-CoA in the cytosol. Vinylacetyl-CoA Delta-isomerase (EC 5.3.3.3), no gene assigned. Rhea 10572, 10573; KEGG R03031; MetaNetX MNXR105181.